SuL2_transposed_filled_constrained (YahyaFarooqi/AntiGEM): Tyrosine, Tryptophan, and Phenylalanine Metabolism
Organism: Bacillus subtilis subsp. subtilis str. 168
12 reactions and 13 genes.
The model file names no subsystems; reactions are grouped by the subsystem or pathway that their identifiers have in BiGG, VMH, KEGG or MetaCyc, so a group may be only a fragment of its pathway.

1. 3-deoxy-D-arabino-heptulosonate 7-phosphate synthetase, EC 2.5.1.54
   D-Erythrose 4-phosphate + H2O + Phosphoenolpyruvate => 2-Dehydro-3-deoxy-D-arabino-heptonate 7-phosphate + Phosphate  (cytosol)
   Genes: aroX

2. 3-dehydroquinate synthase, EC 4.2.3.4
   2-Dehydro-3-deoxy-D-arabino-heptonate 7-phosphate => 3-Dehydroquinate + Phosphate  (cytosol)
   Genes: aroB

3. 3-dehydroquinate dehydratase, irreversible, EC 4.2.1.10
   3-Dehydroquinate => 3-Dehydroshikimate + H2O  (cytosol)
   Genes: aroC

4. Shikimate dehydrogenase, EC 1.1.1.25, 1.1.1.282
   3-Dehydroshikimate + H+ + Nicotinamide adenine dinucleotide phosphate - reduced => Nicotinamide adenine dinucleotide phosphate + Shikimate  (cytosol)
   Genes: aroE

5. Shikimate kinase, EC 2.7.1.71
   ATP + Shikimate => ADP + H+ + Shikimate 5-phosphate  (cytosol)
   Genes: aroK

6. 3-phosphoshikimate 1-carboxyvinyltransferase, EC 2.5.1.19
   Phosphoenolpyruvate + Shikimate 5-phosphate => 5-O-(1-Carboxyvinyl)-3-phosphoshikimate + Phosphate  (cytosol)
   Genes: aroA

7. Chorismate synthase, EC 4.2.3.5
   5-O-(1-Carboxyvinyl)-3-phosphoshikimate => Chorismate + Phosphate  (cytosol)
   Genes: aroF

8. Chorismate mutase, EC 5.4.99.5
   Chorismate => Prephenate  (cytosol)
   Genes: aroH or thrR or aroX

9. Prephenate dehydrogenase, EC 1.3.1.12
   Nicotinamide adenine dinucleotide + Prephenate => 3-(4-Hydroxyphenyl)pyruvate + CO2 + Nicotinamide adenine dinucleotide - reduced  (cytosol)
   Genes: tyrA

10. Tyrosine transaminase, EC 2.6.1.57, 2.6.1.5, 2.6.1.9, 2.6.1.1
   3-(4-Hydroxyphenyl)pyruvate + L-Glutamate => 2-Oxoglutarate + L-Tyrosine  (cytosol)
   Genes: hisC or hisH

11. Prephenate dehydratase, EC 4.2.1.91, 4.2.1.51
   H+ + Prephenate => CO2 + H2O + Phenylpyruvate  (cytosol)
   Genes: pheA

12. Phenylalanine transaminase, EC 2.6.1.57, 2.6.1.5, 2.6.1.9, 2.6.1.1
   L-Glutamate + Phenylpyruvate => 2-Oxoglutarate + L-Phenylalanine  (cytosol)
   Genes: hisC or hisH

Genes: aroX, aroH, thrR, aroF, aroC, aroB, hisC, hisH, tyrA, pheA, aroE, aroK, aroA